NAD metabolism in Escherichia coli 96 0427
Subsystem of AGORA2 Escherichia coli 96 0427, a genome-scale metabolic model of Escherichia coli 96 0427, version 2.01. It holds 20 reactions and 26 genes.

- L-aspartate + H2O + O2 → Hydrogen peroxide + Ammonium + Oxaloacetate in the cytosol. L-aspartate oxidase (EC 1.4.3.16), encoded by WP_001094279.1 or BB96_RS09030.
- L-aspartate + Fumarate → H+ + Iminoaspartate + Succinate in the cytosol. L-aspartate oxidase (EC 1.4.3.16), no gene assigned.
- Dihydroxyacetone phosphate + Iminoaspartate → 2 H2O + phosphate + quinolinate(2-) in the cytosol. quinolinate synthase (EC 4.1.99.-), encoded by 1005411.3.883.peg.
- 2 H+ + 5-Phospho-alpha-D-ribose 1-diphosphate + quinolinate(2-) → CO2 + Nicotinate D-ribonucleotide + Diphosphate in the cytosol. Nicotinate-Nucleotide Diphosphorylase (Carboxylating) (EC 2.4.2.19), encoded by 1005411.3.183.peg.
- ATP + H+ + Nicotinate D-ribonucleotide → Deamino-NAD+ + Diphosphate in the cytosol. Nicotinate-Nucleotide Adenylyltransferase (EC 2.7.7.1, 2.7.7.18), encoded by 1005411.3.774.peg.
- ATP + Deamino-NAD+ + Ammonium → AMP + H+ + NAD+ + Diphosphate in the cytosol. NAD synthase (nh3) (EC 6.3.1.5, 6.3.5.1), encoded by 1005411.3.2337.peg.
- ATP + Deamino-NAD+ + L-glutamine + H2O → AMP + L-glutamate + H+ + NAD+ + Diphosphate in the cytosol. NAD Synthase (Glutamine-Hydrolysing) (EC 6.3.5.1), encoded by WP_000970087.1.
- 5,6-Dimethylbenzimidazole + Nicotinate D-ribonucleotide → N1-(5-Phospho-alpha-D-ribosyl)-5,6-dimethylbenzimidazole + H+ + Nicotinate in the cytosol. Nicotinate-nucleotide dimethylbenzimidazole phosphoribosyltransferase (EC 2.4.2.21), encoded by BB96_RS12190 or WP_001193830.1.
- H+ + Nicotinate + 5-Phospho-alpha-D-ribose 1-diphosphate → Nicotinate D-ribonucleotide + Diphosphate in the cytosol. NAPRTase (EC 2.4.2.11), encoded by WP_001301736.1 or BB96_RS19460.
- H2O + Nicotinate D-ribonucleotide → Nicotinate D-ribonucleoside + phosphate in the cytosol. Nicotinate D-Ribonucleotide Phosphohydrolase (EC 3.1.3.-, 3.1.3.5), encoded by BB96_RS21760.
- H+ + Nicotinate + alpha-D-Ribose 1-phosphate ⇌ Nicotinate D-ribonucleoside + phosphate in the cytosol. nucleotide phosphatase (EC 2.4.2.1), encoded by BB96_RS00195 or WP_000224877.1.
- L-aspartate + O2 → Hydrogen peroxide + H+ + Iminoaspartate in the cytosol. L-aspartate oxidase (EC 1.4.3.16), encoded by 1005411.3.3357.peg.
- ATP + NAD+ → ADP + H+ + NADP+ in the cytosol. NAD Kinase (EC 2.7.1.23), encoded by BB96_RS08860.
- dTTP + NAD+ → dTDP + H+ + NADP+ in the cytosol. NAD kinase (dTTP) (EC 2.7.1.23), encoded by BB96_RS08860.
- H2O + NADP+ → NAD+ + phosphate in the cytosol. NADP phosphatase (EC 3.1.3.-, 3.1.3.1, 3.1.3.2), encoded by WP_001302045.1.
- ATP + H+ + NMN → NAD+ + Diphosphate in the cytosol. nicotinamide-nucleotide adenylyltransferase (EC 2.7.7.1, 2.7.7.18), encoded by BB96_RS00170 or BB96_RS21065.
- ADP + H+ + NMN → ATP + N-Ribosylnicotinamide in the cytosol. NMN phosphatase (EC 3.1.3.2), encoded by BB96_RS00170 or BB96_RS24185.
- phosphate + N-Ribosylnicotinamide ⇌ H+ + Nicotinamide + alpha-D-Ribose 1-phosphate in the cytosol. Purine-Nucleoside Phosphorylase (EC 2.4.2.-, 2.4.2.1), encoded by BB96_RS00195 or WP_000224877.1.
- H2O + Nicotinamide → Nicotinate + Ammonium in the cytosol. nicotinamidase (EC 3.5.1.19), encoded by BB96_RS13445.
- NAD+ + NADPH ⇌ NADH + NADP+ in the cytosol. NAD(P) transhydrogenase (B-specific) (EC 1.6.1.1), encoded by (BB96_RS02165 or WP_001120807.1) or BB96_RS14240 or (BB96_RS14245 or WP_000014036.1).

Genes: WP_001094279.1, BB96_RS09030, 1005411.3.3357.peg, BB96_RS08860, WP_001302045.1, 1005411.3.2337.peg, WP_000970087.1, WP_001301736.1, BB96_RS19460, BB96_RS00170, BB96_RS21065, BB96_RS24185, BB96_RS13445, 1005411.3.774.peg, BB96_RS12190, WP_001193830.1, 1005411.3.183.peg, BB96_RS00195, WP_000224877.1, BB96_RS21760, 1005411.3.883.peg, BB96_RS02165, WP_001120807.1, BB96_RS14240, BB96_RS14245, WP_000014036.1